Lipids in an organism or community that the file does not name
Subsystem of 3D05 (sirno/niche_expansion_data), a genome-scale metabolic model of an organism or community that the file does not name. It holds 6 reactions and 4 genes.
The model file names no subsystems; reactions are grouped by the subsystem or pathway that their identifiers have in BiGG, VMH, KEGG or MetaCyc, so a group may be only a fragment of its pathway.

1. Acetyl CoA C acyltransferase  decanoyl CoA (ACACT5r_1), EC 2.3.1.16
   Acetyl-CoA + Decanoyl CoA ⇌ 3-Oxododecanoyl-CoA + CoA  (cytosol)
   Genes: SEED_fig_53246_47_peg_632

2. Acetyl CoA C acyltransferase  dodecanoyl CoA (ACACT6r_1)
   Acetyl-CoA + Dodecanoyl CoA n C120CoA ⇌ 3-Oxotetradecanoyl-CoA + CoA  (cytosol)
   Genes: SEED_fig_53246_47_peg_632

3. Acyl CoA dehydrogenase  2 methylbutnoyl CoA (ACOAD20), EC 1.3.99.2
   O2 + 2 2-Methylbutanoyl-CoA → 2 H2O + 2 Trans-2-Methylbut-2-enoyl-CoA  (cytosol)
   Genes: SEED_fig_53246_47_peg_679

4. Acyl CoA dehydrogenase  decanoyl CoA (ACOAD4_1), EC 1.1.1, 1.3.99.3
   NAD+ + Decanoyl CoA ⇌ Trans-Dec-2-enoyl-CoA + H+ + NADH  (cytosol)
   Genes: SEED_fig_53246_47_peg_679

5. Acyl CoA dehydrogenase  dodecanoyl CoA (ACOAD5_1)
   NAD+ + Dodecanoyl CoA n C120CoA ⇌ H+ + NADH + Trans Dodec 2 enoyl CoA  (cytosol)
   Genes: SEED_fig_53246_47_peg_679

6. B-ketoacyl synthetase (n-C14:0) (KAS2), EC 2.3.1.41
   Acetyl-CoA + 17 H+ + 6 Malonyl-CoA + 12 NADPH → 6 CO2 + 7 CoA + 5 H2O + 12 NADP+ + Tetradecanoate (n-C14:0)  (cytosol)
   Genes: SEED_fig_53246_47_peg_1934 or (SEED_fig_53246_47_peg_1934 and SEED_fig_53246_47_peg_2365)